bin3_SPAdes_re-assembly_contigs.fa_assembly.RAST.mdl (vicru93/Community-scale-metabolic-modelling-in-AD): Glycerophospholipid metabolism
Organism: an organism or community that the file does not name
15 reactions and 16 genes.
The model file names no subsystems; reactions are grouped by the subsystem or pathway that their identifiers have in BiGG, VMH, KEGG or MetaCyc, so a group may be only a fragment of its pathway.

- 2 H+ + phosphatidylserine ditetradecanoyl -> CO2 + phosphatidylethanolamine ditetradecanoyl in the cytosol. Phosphatidylserine decarboxylase (n-C14:0) (EC 4.1.1.65), encoded by bin3_SPAdes_re-assembly_contigs.fa_assembly.RAST.CDS.799. MetaNetX MNXR135981.
- 2 H+ + phosphatidylserine dioctadecanoyl -> CO2 + phosphatidylethanolamine dioctadecanoyl in the cytosol. Phosphatidylserine decarboxylase (n-C18:0) (EC 4.1.1.65), encoded by bin3_SPAdes_re-assembly_contigs.fa_assembly.RAST.CDS.799. MetaNetX MNXR103234.
- NADP + Glycerol-3-phosphate <-> NADPH + H+ + Glycerone-phosphate in the cytosol. sn-Glycerol-3-phosphate:NADP+ 2-oxidoreductase (EC 1.1.1.94), encoded by bin3_SPAdes_re-assembly_contigs.fa_assembly.RAST.CDS.1902_mRNA and bin3_SPAdes_re-assembly_contigs.fa_assembly.RAST.CDS.1902. Rhea 11099, 11094; KEGG R00844; MetaNetX MNXR99877.
- NAD + Glycerol-3-phosphate <-> NADH + H+ + Glycerone-phosphate in the cytosol. sn-Glycerol-3-phosphate:NAD+ 2-oxidoreductase (EC 1.1.1.94, 1.1.1.8), encoded by bin3_SPAdes_re-assembly_contigs.fa_assembly.RAST.CDS.1902_mRNA and bin3_SPAdes_re-assembly_contigs.fa_assembly.RAST.CDS.1902. Rhea 11095; KEGG R00842; MetaNetX MNXR99876.
- NADP + DL-Glyceryl 1-phosphate <-> NADPH + H+ + Glycerone-phosphate in the cytosol. sn-Glycerol-1-phosphate:NADP 2-oxidoreductase (EC 1.1.1.261), encoded by bin3_SPAdes_re-assembly_contigs.fa_assembly.RAST.CDS.2818 and bin3_SPAdes_re-assembly_contigs.fa_assembly.RAST.CDS.2818_mRNA. Rhea 21419; KEGG R05680; MetaNetX MNXR109760.
- 2 H+ + phosphatidylserine didodecanoyl -> CO2 + phosphatidylethanolamine didodecanoyl in the cytosol. Phosphatidylserine decarboxylase (n-C12:0) (EC 4.1.1.65), encoded by bin3_SPAdes_re-assembly_contigs.fa_assembly.RAST.CDS.799. MetaNetX MNXR135980.
- 2 H+ + phosphatidylserine dihexadec-9-enoyl -> CO2 + phosphatidylethanolamine dihexadec-9enoyl in the cytosol. Phosphatidylserine decarboxylase (n-C16:1) (EC 4.1.1.65), encoded by bin3_SPAdes_re-assembly_contigs.fa_assembly.RAST.CDS.799. MetaNetX MNXR135983.
- 2 H+ + phosphatidylserine dihexadecanoyl -> CO2 + phosphatidylethanolamine dihexadecanoyl in the cytosol. Phosphatidylserine decarboxylase (n-C16:0) (EC 4.1.1.65), encoded by bin3_SPAdes_re-assembly_contigs.fa_assembly.RAST.CDS.799. MetaNetX MNXR103232.
- 2 H+ + phosphatidylserine ditetradec-7-enoyl -> CO2 + phosphatidylethanolamine ditetradec-7-enoyl in the cytosol. Phosphatidylserine decarboxylase (n-C14:1) (EC 4.1.1.65), encoded by bin3_SPAdes_re-assembly_contigs.fa_assembly.RAST.CDS.799. MetaNetX MNXR135982.
- 2 H+ + phosphatidylserine dioctadec-11-enoyl -> CO2 + phosphatidylethanolamine dioctadec-11-enoyl in the cytosol. Phosphatidylserine decarboxylase (n-C18:1) (EC 4.1.1.65), encoded by bin3_SPAdes_re-assembly_contigs.fa_assembly.RAST.CDS.799. MetaNetX MNXR135984.
- NADH + H+ + Acetol <-> NAD + (R)-1,2-Propanediol in the cytosol. aldose reductase (acetol), encoded by bin3_SPAdes_re-assembly_contigs.fa_assembly.RAST.CDS.4325_mRNA and bin3_SPAdes_re-assembly_contigs.fa_assembly.RAST.CDS.2546_mRNA and bin3_SPAdes_re-assembly_contigs.fa_assembly.RAST.CDS.4325 and bin3_SPAdes_re-assembly_contigs.fa_assembly.RAST.CDS.2546. MetaNetX MNXR95790.
- CTP + 2,3-Bis-O-(geranylgeranyl)glycerol 1-phosphate <-> PPi + CDP-2,3-bis-O-(geranylgeranyl)-sn-glycerol in the cytosol. CTP:2,3-bis-O-(geranylgeranyl)-sn-glycerol-1-phosphatecytidylyltransferase (EC 2.7.7.67), encoded by bin3_SPAdes_re-assembly_contigs.fa_assembly.RAST.CDS.1887 and bin3_SPAdes_re-assembly_contigs.fa_assembly.RAST.CDS.1887_mRNA. Rhea 25691, 25693; KEGG R08966; MetaNetX MNXR139661, MNXR112455.
- L-Serine + CDP-2,3-bis-O-(geranylgeranyl)-sn-glycerol -> CMP + H+ + (2S,8S,12E,16E,20E)-2-azaniumyl-13,17,21,25-tetramethyl-5-oxido-8-{[(2E,6E,10E)-3,7,11,15-tetramethylhexadeca-2,6,10,14-tetraen-1-yl]oxy}-4,6,10-trioxa-5-phosphahexacosa-12,16,20,24-tetraen-1-oate 5-oxide in the cytosol. CDP-2,3-bis-O-(geranylgeranyl)-sn-glycerol:L-serine 2,3-bis-O-(geranylgeranyl)-sn-glycerol phosphotransferase (EC 2.7.8.38), encoded by bin3_SPAdes_re-assembly_contigs.fa_assembly.RAST.CDS.798. Rhea 35440, 35442; KEGG R10255; MetaNetX MNXR113613.
- 8 NADH + 8 H+ + 2,3-Bis-O-(geranylgeranyl)glycerol 1-phosphate -> 8 NAD + (2S)-2,3-bis{[(3R,7R,11R)-3,7,11,15-tetramethylhexadecyl]oxy}propyl phosphate in the cytosol. 2,3-bis-(O-phytany)l-sn-glycerol 1-phosphate:NAD+ oxidoreductase (EC 1.3.1.101), encoded by bin3_SPAdes_re-assembly_contigs.fa_assembly.RAST.CDS.580_mRNA and bin3_SPAdes_re-assembly_contigs.fa_assembly.RAST.CDS.1069_mRNA and bin3_SPAdes_re-assembly_contigs.fa_assembly.RAST.CDS.1069 and bin3_SPAdes_re-assembly_contigs.fa_assembly.RAST.CDS.580. KEGG R10325; MetaNetX MNXR139784.
- 8 NADPH + 8 H+ + 2,3-Bis-O-(geranylgeranyl)glycerol 1-phosphate -> 8 NADP + (2S)-2,3-bis{[(3R,7R,11R)-3,7,11,15-tetramethylhexadecyl]oxy}propyl phosphate in the cytosol. 2,3-bis-(O-phytany)l-sn-glycerol 1-phosphate:NADP+ oxidoreductase, encoded by bin3_SPAdes_re-assembly_contigs.fa_assembly.RAST.CDS.580_mRNA and bin3_SPAdes_re-assembly_contigs.fa_assembly.RAST.CDS.1069_mRNA and bin3_SPAdes_re-assembly_contigs.fa_assembly.RAST.CDS.1069 and bin3_SPAdes_re-assembly_contigs.fa_assembly.RAST.CDS.580. Rhea 36038, 36042; KEGG R10326; MetaNetX MNXR139785.